One subsystem of AGORA2 Staphylococcus aureus M0586, a genome-scale metabolic model of Staphylococcus aureus M0586, version 2.01: 4 reactions and 4 genes.

1. Adenine Phosphoribosyltransferase, EC 2.4.2.7, 2.4.2.8
   Adenine + 5-Phospho-alpha-D-ribose 1-diphosphate => AMP + Diphosphate  (cytosol)
   Genes: UIO_RS15690

2. Guanine Phosphoribosyltransferase, EC 2.4.2.22, 2.4.2.7, 2.4.2.8
   Guanine + 5-Phospho-alpha-D-ribose 1-diphosphate => GMP + Diphosphate  (cytosol)
   Genes: UIO_RS09805

3. Hypoxanthine Phosphoribosyltransferase (Hypoxanthine), EC 2.4.2.8
   Hypoxanthine + 5-Phospho-alpha-D-ribose 1-diphosphate => IMP + Diphosphate  (cytosol)
   Genes: UIO_RS09805

4. uracil phosphoribosyltransferase, EC 2.4.2.9
   5-Phospho-alpha-D-ribose 1-diphosphate + uracil => Diphosphate + UMP  (cytosol)
   Genes: (UIO_RS04535 or UIO_RS13020) and UIO_RS13020

Subsystem: Nucleotide salvage pathway